One subsystem of AGORA2 Ruminococcaceae nov ERR1022449, a genome-scale metabolic model of Ruminococcaceae nov ERR1022449, version 2.01: 19 reactions and 12 genes.

1. 4-amino-4-deoxychorismate synthase, EC 2.6.1.85
   chorismate + L-glutamine → 4-amino-4-deoxychorismate + L-glutamate  (cytosol)
   Genes: ERR1022449.contigs.RAST.CDS.1114

2. dihydrofolate synthase, EC 6.3.2.12
   ATP + Dihydropteroate + L-glutamate → ADP + 7,8-Dihydrofolate + proton + hydrogenphosphate  (cytosol)
   Genes: (ERR1022449.contigs.RAST.CDS.2253 or ERR1022449.contigs.RAST.CDS.2286) and (ERR1022449.contigs.RAST.CDS.2253 or ERR1022449.contigs.RAST.CDS.2286)

3. dihydrofolate reductase, EC 1.5.1.3
   7,8-Dihydrofolate + Nicotinamide adenine dinucleotide phosphate ⇌ Folate + Nicotinamide adenine dinucleotide phosphate - reduced  (cytosol)
   Genes: ERR1022449.contigs.RAST.CDS.1413

4. Dihydrofolate Reductase, EC 1.5.1.3
   7,8-Dihydrofolate + proton + Nicotinamide adenine dinucleotide phosphate - reduced ⇌ Nicotinamide adenine dinucleotide phosphate + 5,6,7,8-Tetrahydrofolate  (cytosol)
   Genes: ERR1022449.contigs.RAST.CDS.1413

5. TetrahydrofolateL-glutamate gamma-ligase (ADP-forming), EC 6.3.2.17
   ATP + L-glutamate + 5,6,7,8-Tetrahydrofolate → ADP + proton + hydrogenphosphate + Tetrahydrofolyl-[Glu](2)  (cytosol)
   Genes: (ERR1022449.contigs.RAST.CDS.2253 or ERR1022449.contigs.RAST.CDS.2286) and (ERR1022449.contigs.RAST.CDS.2253 or ERR1022449.contigs.RAST.CDS.2286)

6. Formate-Tetrahydrofolate Ligase, EC 6.3.2.17
   ATP + Formate + 5,6,7,8-Tetrahydrofolate → 10-Formyltetrahydrofolate + ADP + hydrogenphosphate  (cytosol)
   Genes: ERR1022449.contigs.RAST.CDS.2906

7. Folylpolyglutamate Synthetase (10Fthf), EC 6.3.2.17
   10-Formyltetrahydrofolate + ATP + 4 L-glutamate → 10-formyltetrahydrofolate-[Glu](5) + ADP + 3 Water + proton + hydrogenphosphate  (cytosol)
   Genes: (ERR1022449.contigs.RAST.CDS.2253 or ERR1022449.contigs.RAST.CDS.2286) and (ERR1022449.contigs.RAST.CDS.2253 or ERR1022449.contigs.RAST.CDS.2286)

8. Methenyltetrahydrofolate Cyclohydrolase, EC 3.5.4.9
   Water + 5,10-Methenyltetrahydrofolate ⇌ 10-Formyltetrahydrofolate + proton  (cytosol)
   Genes: ERR1022449.contigs.RAST.CDS.2906 or (ERR1022449.contigs.RAST.CDS.245 and ERR1022449.contigs.RAST.CDS.245)

9. Meso-diaminopimelate D-dehydrogenase, EC 1.4.1.16
   meso-2,6-Diaminoheptanedioate + Water + Nicotinamide adenine dinucleotide phosphate ⇌ proton + L-2-Amino-6-oxopimelate + Nicotinamide adenine dinucleotide phosphate - reduced + Ammonium  (cytosol)
   Genes: ERR1022449.contigs.RAST.CDS.2527

10. dihydropteroate synthase, EC 2.5.1.15
   2-Amino-4-hydroxy-6-hydroxymethyl-7,8-dihydropteridine + 4-Aminobenzoate → Dihydropteroate + Water  (cytosol)
   Genes: ERR1022449.contigs.RAST.CDS.2285

11. 5-Formethyltetrahydrofolate Cyclo-Ligase, EC 6.3.3.2
   5-formyltetrahydrofolate(2-) + ATP → ADP + 5,10-Methenyltetrahydrofolate + hydrogenphosphate  (cytosol)
   Genes: ERR1022449.contigs.RAST.CDS.1816

12. Methylenetetrahydrofolate Dehydrogenase (NADP), EC 1.5.1.5
   5,10-Methylenetetrahydrofolate + Nicotinamide adenine dinucleotide phosphate ⇌ 5,10-Methenyltetrahydrofolate + Nicotinamide adenine dinucleotide phosphate - reduced  (cytosol)
   Genes: ERR1022449.contigs.RAST.CDS.245 and ERR1022449.contigs.RAST.CDS.245

13. 2-amino-4-hydroxy-6-hydroxymethyldihydropteridine diphosphokinase, EC 2.7.6.3
   2-Amino-4-hydroxy-6-hydroxymethyl-7,8-dihydropteridine + ATP → 2-Amino-4-hydroxy-6-hydroxymethyl-7,8-dihydropteridine diphosphate + AMP + proton  (cytosol)
   Genes: ERR1022449.contigs.RAST.CDS.2284

14. dihydropteroate synthase, EC 2.5.1.15
   2-Amino-4-hydroxy-6-hydroxymethyl-7,8-dihydropteridine diphosphate + 4-Aminobenzoate → Dihydropteroate + Diphosphate  (cytosol)
   Genes: ERR1022449.contigs.RAST.CDS.2285

15. methylenetetrahydrofolate reductase NADPH2, EC 1.5.1.20
   5-Methyltetrahydrofolate + Nicotinamide adenine dinucleotide phosphate ⇌ 2 proton + 5,10-Methylenetetrahydrofolate + Nicotinamide adenine dinucleotide phosphate - reduced  (cytosol)
   Genes: ERR1022449.contigs.RAST.CDS.2365

16. GTP 7, 8-8, 9-Dihydrolase, EC 3.5.4.16
   GTP + Water → Formamidopyrimidine nucleoside triphosphate  (cytosol)
   Genes: ERR1022449.contigs.RAST.CDS.921

17. Formamidopyrimidine Nucleoside Triphosphate 7, 8-8, 9-Dihydrolase, EC 3.5.4.16
   Formamidopyrimidine nucleoside triphosphate + Water → 2,5-Diaminopyrimidine nucleoside triphosphate + Formate + proton  (cytosol)
   Genes: ERR1022449.contigs.RAST.CDS.921

18. GTP 7, 8-8, 9-Dihydrolase, EC 3.5.4.16
   2,5-Diaminopyrimidine nucleoside triphosphate → 2,5-Diamino-6-(5-triphosphoryl-3,4-trihydroxy-2-oxopentyl)- amino-4-oxopyrimidine  (cytosol)
   Genes: ERR1022449.contigs.RAST.CDS.921

19. 2-Amino-4-Hydroxy-6- (Erythro-1, 2, 3-Trihydroxypropyl) Dihydropteridine Triphosphate 7, 8-8, 9-Dihydrolase, EC 3.5.4.16
   7,8-dihydroneopterin 3-triphosphate(4-) + Water → 2,5-Diamino-6-(5-triphosphoryl-3,4-trihydroxy-2-oxopentyl)- amino-4-oxopyrimidine  (cytosol)
   Genes: ERR1022449.contigs.RAST.CDS.921

Subsystem: Folate metabolism